Alanine and Aspartate Metabolism in an organism or community that the file does not name
Subsystem of ModelinRefCondition_glu5sa_c (bgoli/cbmpy-dev), a genome-scale metabolic model of an organism or community that the file does not name. It holds 6 reactions.
The model file names no subsystems; reactions are grouped by the subsystem or pathway that their identifiers have in BiGG, VMH, KEGG or MetaCyc, so a group may be only a fragment of its pathway.

- L-Alanine <=> D-Alanine in the cytosol. alanine racemase (EC 5.1.1.1), no gene assigned.
- H+ + NADPH + 4-Phospho-L-aspartate => NADP+ + Phosphate + L-Aspartate 4-semialdehyde in the cytosol. aspartate-semialdehyde dehydrogenase, irreversible, no gene assigned.
- H2O + L-Asparagine => L-Aspartate + Ammonium in the cytosol. L-asparaginase (EC 3.5.1.1, 3.5.1.38, 3.5.5.4), no gene assigned.
- 2-Oxoglutarate + L-Aspartate <=> L-Glutamate + Oxaloacetate in the cytosol. aspartate transaminase (EC 2.6.1.1), no gene assigned.
- L-Aspartate + H2O + O2 => Ammonium + Oxaloacetate + Hydrogen peroxide in the cytosol. L-aspartate oxidase (EC 1.4.3.16, 1.4.3.2), no gene assigned.
- ATP + H2O + L-Glutamine + L-Aspartate => H+ + Diphosphate + L-Glutamate + AMP + L-Asparagine in the cytosol. asparagine synthase (glutamine-hydrolysing) (EC 6.3.5.4), no gene assigned.